Pathway: Aminoacyl-tRNA biosynthesis - Salmonella enterica subsp. enterica serovar Typhimurium 14028S
KEGG pathway seo00970
Organism: Salmonella enterica subsp. enterica serovar Typhimurium 14028S (Prokaryotes > Bacteria > Enterobacteria > Salmonella)
Projected from a reference pathway through KEGG orthologs, so not all of it need apply to this organism.
Class: Genetic Information Processing > Translation

[Reactions]
  L-Tyrosine => L-Tyrosyl-tRNA(Tyr). ATP + L-Tyrosine + tRNA(Tyr) <=> AMP + Diphosphate + L-Tyrosyl-tRNA(Tyr) (R02918, EC 6.1.1.1). Catalysed by tyrosyl-tRNA synthetase: tyrS (STM14_1747).
  L-Alanine => L-Alanyl-tRNA. ATP + L-Alanine + tRNA(Ala) <=> AMP + Diphosphate + L-Alanyl-tRNA (R03038, EC 6.1.1.7). Catalysed by alanyl-tRNA synthetase: alaS (STM14_3413).
  L-Arginine => L-Arginyl-tRNA(Arg). ATP + L-Arginine + tRNA(Arg) <=> AMP + Diphosphate + L-Arginyl-tRNA(Arg) (R03646, EC 6.1.1.19). Catalysed by arginyl-tRNA synthetase: argS (STM14_2322).
  L-Asparagine => L-Asparaginyl-tRNA(Asn). ATP + L-Asparagine + tRNA(Asn) <=> AMP + Diphosphate + L-Asparaginyl-tRNA(Asn) (R03648, EC 6.1.1.22). Catalysed by asparaginyl-tRNA synthetase: asnS (STM14_1132).
  L-Cysteine => L-Cysteinyl-tRNA(Cys). ATP + L-Cysteine + tRNA(Cys) <=> AMP + Diphosphate + L-Cysteinyl-tRNA(Cys) (R03650, EC 6.1.1.16). Catalysed by cysteinyl-tRNA synthetase: cysS (STM14_0627).
  L-Glutamine => Glutaminyl-tRNA. ATP + L-Glutamine + tRNA(Gln) <=> AMP + Diphosphate + Glutaminyl-tRNA (R03652, EC 6.1.1.18). Catalysed by glutaminyl-tRNA synthetase: glnS (STM14_0799).
  Glycine => Glycyl-tRNA(Gly). ATP + Glycine + tRNA(Gly) <=> AMP + Diphosphate + Glycyl-tRNA(Gly) (R03654, EC 6.1.1.14). Catalysed by glycyl-tRNA synthetase alpha chain: glyQ (STM14_4407); glycyl-tRNA synthetase beta chain: glyS (STM14_4406).
  L-Histidine => L-Histidyl-tRNA(His). ATP + L-Histidine + tRNA(His) <=> AMP + Diphosphate + L-Histidyl-tRNA(His) (R03655, EC 6.1.1.21). Catalysed by histidyl-tRNA synthetase: hisS (STM14_3093).
  L-Isoleucine => L-Isoleucyl-tRNA(Ile). ATP + L-Isoleucine + tRNA(Ile) <=> AMP + Diphosphate + L-Isoleucyl-tRNA(Ile) (R03656, EC 6.1.1.5). Catalysed by isoleucyl-tRNA synthetase: ileS (STM14_0055).
  L-Leucine => L-Leucyl-tRNA. ATP + L-Leucine + tRNA(Leu) <=> AMP + Diphosphate + L-Leucyl-tRNA (R03657, EC 6.1.1.4). Catalysed by leucyl-tRNA synthetase: STM14_0756.
  L-Lysine => L-Lysyl-tRNA. ATP + L-Lysine + tRNA(Lys) <=> AMP + Diphosphate + L-Lysyl-tRNA (R03658, EC 6.1.1.6). Catalysed by lysyl-tRNA synthetase, class II: lysS (STM14_3672).
  L-Methionine => L-Methionyl-tRNA. ATP + L-Methionine + tRNA(Met) <=> AMP + Diphosphate + L-Methionyl-tRNA (R03659, EC 6.1.1.10). Catalysed by methionyl-tRNA synthetase: metG (STM14_2658).
  L-Methionyl-tRNA + 10-Formyltetrahydrofolate <=> Tetrahydrofolate + N-Formylmethionyl-tRNA (R03940, EC 2.1.2.9). Catalysed by methionyl-tRNA formyltransferase: fmt (STM14_4110).
  L-Phenylalanine => L-Phenylalanyl-tRNA(Phe). ATP + L-Phenylalanine + tRNA(Phe) <=> AMP + Diphosphate + L-Phenylalanyl-tRNA(Phe) (R03660, EC 6.1.1.20). Catalysed by phenylalanyl-tRNA synthetase alpha chain: pheS (STM14_1624); phenylalanyl-tRNA synthetase beta chain: pheT (STM14_1625).
  L-Proline => L-Prolyl-tRNA(Pro). ATP + L-Proline + tRNA(Pro) <=> AMP + Diphosphate + L-Prolyl-tRNA(Pro) (R03661, EC 6.1.1.15). Catalysed by prolyl-tRNA synthetase: proS (STM14_0284).
  L-Serine => L-Seryl-tRNA(Ser). ATP + L-Serine + tRNA(Ser) <=> AMP + Diphosphate + L-Seryl-tRNA(Ser) (R03662, EC 6.1.1.11). Catalysed by seryl-tRNA synthetase: serS (STM14_1088).
  L-Threonine => L-Threonyl-tRNA(Thr). ATP + L-Threonine + tRNA(Thr) <=> AMP + Diphosphate + L-Threonyl-tRNA(Thr) (R03663, EC 6.1.1.3). Catalysed by threonyl-tRNA synthetase: thrS (STM14_1619).
  L-Tryptophan => L-Tryptophanyl-tRNA(Trp). ATP + L-Tryptophan + tRNA(Trp) <=> AMP + Diphosphate + L-Tryptophanyl-tRNA(Trp) (R03664, EC 6.1.1.2). Catalysed by tryptophanyl-tRNA synthetase: trpS (STM14_4193), trpS2 (STM14_5412).
  L-Valine => L-Valyl-tRNA(Val). ATP + L-Valine + tRNA(Val) <=> AMP + Diphosphate + L-Valyl-tRNA(Val) (R03665, EC 6.1.1.9). Catalysed by valyl-tRNA synthetase: valS (STM14_5371).
  L-Aspartate => L-Aspartyl-tRNA(Asp). tRNA(Asp) + L-Aspartate + ATP <=> L-Aspartyl-tRNA(Asp) + Diphosphate + AMP (R05577, EC 6.1.1.12). Catalysed by aspartyl-tRNA synthetase: aspS (STM14_2312).
  L-Glutamate => L-Glutamyl-tRNA(Glu). tRNA(Glu) + L-Glutamate + ATP <=> L-Glutamyl-tRNA(Glu) + Diphosphate + AMP (R05578, EC 6.1.1.17). Catalysed by glutamyl-tRNA synthetase: gltX (STM14_2969).
  L-Serine => L-Seryl-tRNA(Sec). ATP + L-Serine + tRNA(Sec) <=> AMP + Diphosphate + L-Seryl-tRNA(Sec) (R08218, EC 6.1.1.11). Catalysed by seryl-tRNA synthetase: serS.
  L-Seryl-tRNA(Sec) => L-Selenocysteinyl-tRNA(Sec). L-Seryl-tRNA(Sec) + Selenophosphoric acid <=> L-Selenocysteinyl-tRNA(Sec) + Orthophosphate (R08219, EC 2.9.1.1). Catalysed by L-seryl-tRNA(Ser) seleniumtransferase: selA (STM14_4441), STM14_5337.

[Other genes on the map]
  alaX (STM14_2965): tRNA-Ala [K14218]
  alaW (STM14_2966): tRNA-Ala [K14218]
  alaV (STM14_0295): tRNA-Ala [K14218]
  alaT (STM14_4796): tRNA-Ala [K14218]
  STM14_4969: tRNA-Ala [K14218]
  STM14_1522: tRNA-Arg [K14219]
  STM14_3200: tRNA-Arg [K14219]
  argX (STM14_4729): tRNA-Arg [K14219]
  argW (STM14_2945): tRNA-Arg [K14219]
  STM14_3406: tRNA-Arg [K14219]
  STM14_3409: tRNA-Arg [K14219]
  STM14_3407: tRNA-Arg [K14219]
  STM14_3408: tRNA-Arg [K14219]
  STM14_1503: tRNA-Arg [K14219]
  argU (STM14_0646): tRNA-Arg [K14219]
  asnT_1 (STM14_2486): tRNA-Asn [K14220]
  asnU (STM14_2502): tRNA-Asn [K14220]
  asnW (STM14_2499): tRNA-Asn [K14220]
  asnT_2 (STM14_2488): tRNA-Asn [K14220]
  aspU (STM14_0299): tRNA-Asp [K14221]
  aspV (STM14_0311): tRNA-Asp [K14221]
  aspT (STM14_4691): tRNA-Asp [K14221]
  cysT (STM14_2361): tRNA-Cys [K14222]
  glnX (STM14_0784): tRNA-Gln [K14223]
  glnV (STM14_0785): tRNA-Gln [K14223]
  glnW (STM14_0787): tRNA-Gln [K14223]
  glnU (STM14_0788): tRNA-Gln [K14223]
  gltW (STM14_3257): tRNA-Glu [K14224]
  gltU (STM14_4687): tRNA-Glu [K14224]
  gltV (STM14_5022): tRNA-Glu [K14224]
  glyU (STM14_3668): tRNA-Gly [K14225]
  glyT (STM14_4980): tRNA-Gly [K14225]
  glyV (STM14_5233): tRNA-Gly [K14225]
  glyY (STM14_5235): tRNA-Gly [K14225]
  glyX (STM14_5234): tRNA-Gly [K14225]
  glyW (STM14_2362): tRNA-Gly [K14225]
  hisR (STM14_4730): tRNA-His [K14226]
  ileV (STM14_0294): tRNA-Ile [K14227]
  ileU (STM14_4968): tRNA-Ile [K14227]
  ileT (STM14_4795): tRNA-Ile [K14227]
  leuW (STM14_0789): tRNA-Leu [K14228]
  leuU (STM14_3975): tRNA-Leu [K14228]
  leuX (STM14_5384): tRNA-Leu [K14228]
  leuZ (STM14_2360): tRNA-Leu [K14228]
  leuT (STM14_4731): tRNA-Leu [K14228]
  leuQ (STM14_5472): tRNA-Leu [K14228]
  leuV (STM14_5470): tRNA-Leu [K14228]
  leuP (STM14_5471): tRNA-Leu [K14228]
  lysT (STM14_0874): tRNA-Lys [K14229]
  lysZ (STM14_0878): tRNA-Lys [K14229]
  lysW (STM14_0876): tRNA-Lys [K14229]
  lysV (STM14_2973): tRNA-Lys [K14229]
  lysY (STM14_0877): tRNA-Lys [K14229]
  metZ (STM14_3604): tRNA-Met [K14230]
  metW (STM14_3605): tRNA-Met [K14230]
  metY (STM14_3972): tRNA-Met [K14230]
  STM14_3890: tRNA-Met [K14230]
  metU (STM14_0786): tRNA-Met [K14230]
  metT (STM14_0790): tRNA-Met [K14230]
  pheV (STM14_3765): tRNA-Phe [K14231]
  pheR (STM14_5197): tRNA-Phe [K14231]
  proL (STM14_2755): tRNA-Pro [K14232]
  proK (STM14_4381): tRNA-Pro [K14232]
  proM (STM14_4732): tRNA-Pro [K14232]
  serT (STM14_1231): tRNA-Ser [K14233]
  STM14_3410: tRNA-Ser [K14233]
  serW (STM14_1071): tRNA-Ser [K14233]
  serX (STM14_1297): tRNA-Ser [K14233]
  thrV (STM14_4097): tRNA-Thr [K14234]
  thrT (STM14_4981): tRNA-Thr [K14234]
  thrU (STM14_4978): tRNA-Thr [K14234]
  thrW (STM14_0380): tRNA-Thr [K14234]
  trpT (STM14_4692): tRNA-Trp [K14235]
  tyrU (STM14_4979): tRNA-Tyr [K14236]
  tyrV (STM14_2126): tRNA-Tyr [K14236]
  tyrT (STM14_2124): tRNA-Tyr [K14236]
  valT (STM14_0875): tRNA-Val [K14237]
  valY (STM14_2972): tRNA-Val [K14237]
  valX (STM14_2971): tRNA-Val [K14237]
  valU (STM14_2970): tRNA-Val [K14237]
  valV (STM14_1721): tRNA-Val [K14237]
  valW (STM14_1720): tRNA-Val [K14237]
  selC (STM14_4517): tRNA-Sec [K14238]
